Cysteine metabolism in an organism or community that the file does not name
Subsystem of A. oryzae genome-scale model (opencobra/cobratoolbox), a genome-scale metabolic model of an organism or community that the file does not name. It holds 18 reactions and 18 genes.

1. Homoserine O-acetyltransferase, EC 2.3.1.30
   acetyl-CoA_C23H38N7O17P3S + L-serine_C3H7NO3 => O-acetyl-L-serine_C5H9NO4 + coenzyme A_C21H36N7O16P3S  (cytosol)
   Genes: AO090120000210

2. Cysteine synthase, EC 2.5.1.47
   O-acetyl-L-serine_C5H9NO4 + H2S_H2S => acetate_C2H4O2 + L-cysteine_C3H7NO2S  (cytosol)
   Genes: AO090011000336

3. Cysteine dioxygenase, EC 1.13.11.20
   L-cysteine_C3H7NO2S + oxygen => 3-sulfino-L-alanine_C3H7NO4S  (cytosol)
   Genes: AO090011000009

4. Cysteine dioxygenase, EC 1.13.11.20
   L-cysteine_C3H7NO2S + oxygen => 3-sulfino-L-alanine_C3H7NO4S  (cytosol)
   Genes: AO090020000659

5. Cysteine dioxygenase, EC 1.13.11.20
   L-cysteine_C3H7NO2S + oxygen => 3-sulfino-L-alanine_C3H7NO4S  (cytosol)
   Genes: AO090009000384

6. Sulfhydryl oxidase, EC 1.8.3.2
   2 L-cysteine_C3H7NO2S + oxygen => L-cystine_C6H12N2O4S2 + 2 H2O_H2O  (cytosol)
   Genes: AO090005000162

7. Cysteinyl-tRNA synthetase, EC 3.1.1.16
   ATP_C10H16N5O13P3 + L-cysteine_C3H7NO2S + transfer RNA => AMP_C10H14N5O7P + L-cysteinyl-tRNA(Cys) + diphosphate_H4O7P2  (cytosol)
   Genes: AO090023000163

8. Homoserine O-acetyltransferase, EC 2.3.1.30
   acetyl-CoA_C23H38N7O17P3S + L-serine_C3H7NO3 => O-acetyl-L-serine_C5H9NO4 + coenzyme A_C21H36N7O16P3S  (cytosol)
   Genes: AO090701000235

9. 3-phosphoadenosine-5-phosphosulfate reductase, EC 1.8.4.8
   3'-phospho-5'-adenylyl sulfate_C10H15N5O13P2S + thioredoxin dithiol_C6H9NO2S2R2 => sulfite_H2O3S + thioredoxin disulfide_C6H7NO2S2R2 + adenosine 3',5'-bisphosphate_C10H15N5O10P2  (cytosol)
   Genes: AO090020000347

10. 3(2,5)-bisphosphate nucleotidase, EC 3.1.3.7
   adenosine 3',5'-bisphosphate_C10H15N5O10P2 => AMP_C10H14N5O7P + phosphate_H3O4P  (cytosol)
   Genes: AO090001000584

11. sulfate adenylyltransferase (ADP), EC 2.7.7.5
   ADP_C10H15N5O10P2 + sulfate_H2O4S <=> 5'-adenylyl sulfate_C10H14N5O10PS + phosphate_H3O4P  (cytosol)
   Genes: AO090005000642

12. Inositol monophosphatase, EC 3.1.3.7
   adenosine 3',5'-bisphosphate_C10H15N5O10P2 => AMP_C10H14N5O7P + phosphate_H3O4P  (cytosol)
   Genes: AO090206000077

13. 3(2,5)-bisphosphate nucleotidase, EC 3.1.3.7
   adenosine 3',5'-bisphosphate_C10H15N5O10P2 => AMP_C10H14N5O7P + phosphate_H3O4P  (cytosol)
   Genes: AO090011000904

14. Cysteine synthase, EC 2.5.1.47
   O-acetyl-L-serine_C5H9NO4 + H2S_H2S => acetate_C2H4O2 + L-cysteine_C3H7NO2S  (mitochondria)
   Genes: AO090005000626

15. Cysteine synthase, EC 2.5.1.47
   O-acetyl-L-serine_C5H9NO4 + H2S_H2S => acetate_C2H4O2 + L-cysteine_C3H7NO2S  (mitochondria)
   Genes: AO090102000276

16. ATP sulphurylase, EC 2.7.7.4
   ATP_C10H16N5O13P3 + sulfate_H2O4S => 5'-adenylyl sulfate_C10H14N5O10PS + diphosphate_H4O7P2  (cytosol)
   Genes: AO090020000349

17. L-serine dehydratase, EC 4.3.1.17
   L-serine_C3H7NO3 => NH3_H3N + pyruvate_C3H4O3  (cytosol)
   Genes: AO090009000342

18. L-serine dehydratase, EC 4.3.1.17
   L-serine_C3H7NO3 => NH3_H3N + pyruvate_C3H4O3  (cytosol)
   Genes: AO090023000790

Genes: AO090120000210, AO090701000235, AO090020000347, AO090005000626, AO090102000276, AO090011000336, AO090001000584, AO090206000077, AO090011000904, AO090011000009, AO090020000659, AO090009000384, AO090005000162, AO090005000642, AO090020000349, AO090009000342, AO090023000790, AO090023000163